Scybalousia_sp900543675_corn_gapFilled_adapted (ParkinsonLab/Chicken_microbiome): Transport, Outer Membrane Porin
Organism: an organism or community that the file does not name
4 reactions.
The model file names no subsystems; reactions are grouped by the subsystem or pathway that their identifiers have in BiGG, VMH, KEGG or MetaCyc, so a group may be only a fragment of its pathway.

- (R)-1,2-Propanediol [cytosol] ⇌ (R)-1,2-Propanediol [extracellular space]. (R)-Propane-1,2-diol transport via diffusion (extracellular to periplasm), no gene assigned.
- DMSO [cytosol] ⇌ DMSO [extracellular space]. Dimethyl sulfoxide transport via diffusion (extracellular to periplasm), no gene assigned.
- indol [cytosol] ⇌ indol [extracellular space]. Indole transport via diffusion (extracellular to periplasm), no gene assigned.
- Pyridoxol [extracellular space] ⇌ Pyridoxol [cytosol]. vitamin B6 transport (Plasma membrane), no gene assigned.